Cardiolipin Biosynthesis CL(8:0/20:0/i-22:0/25:0) (SMP0711246)

Organism: Rattus norvegicus
Category: Metabolite Pathway / Metabolic
Propagated by homology from SMP0245929

Description:
Cardiolipin (CL) is an important component of the inner mitochondrial membrane where it constitutes about 20% of the total lipid composition. It is essential for the optimal function of numerous enzymes that are involved in mitochondrial energy metabolism (Wikipedia). Cardiolipin biosynthesis occurs mainly in the mitochondria, but there also exists an alternative synthesis route for CDP-diacylglycerol that takes place in the endoplasmic reticulum. This second route may supplement this pathway. All membrane-localized enzymes are coloured dark green in the image. First, dihydroxyacetone phosphate (or glycerone phosphate) from glycolysis is used by the cytosolic enzyme glycerol-3-phosphate dehydrogenase [NAD(+)] to synthesize sn-glycerol 3-phosphate. Second, the mitochondrial outer membrane enzyme glycerol-3-phosphate acyltransferase esterifies an acyl-group to the sn-1 position of sn-glycerol 3-phosphate to form 1-acyl-sn-glycerol 3-phosphate (lysophosphatidic acid or LPA). Third, the enzyme 1-acyl-sn-glycerol-3-phosphate acyltransferase converts LPA into phosphatidic acid (PA or 1,2-diacyl-sn-glycerol 3-phosphate) by esterifying an acyl-group to the sn-2 position of the glycerol backbone. PA is then transferred to the inner mitochondrial membrane to continue cardiolipin synthesis. Fourth, magnesium-dependent phosphatidate cytidylyltransferase catalyzes the conversion of PA into CDP-diacylglycerol. Fifth, CDP-diacylglycerol--glycerol-3-phosphate 3-phosphatidyltransferase synthesizes phosphatidylglycerophosphate (PGP). Sixth, phosphatidylglycerophosphatase and protein-tyrosine phosphatase dephosphorylates PGP to form phosphatidylglycerol (PG). Last, cardiolipin synthase catalyzes the synthesis of cardiolipin by transferring a phosphatidyl group from a second CDP-diacylglycerol to PG. It requires a divalent metal cation cofactor.

References:
PMID 15057822, PMID 22673903, PMID 15489334, PMID 15632090